Fatty Acid Metabolism in an organism or community that the file does not name
Subsystem of P3_A7 (Mvgnu/glyclact), a genome-scale metabolic model of an organism or community that the file does not name. It holds 12 reactions and 1 gene.
The model file names no subsystems; reactions are grouped by the subsystem or pathway that their identifiers have in BiGG, VMH, KEGG or MetaCyc, so a group may be only a fragment of its pathway.

1. PLCD
   H2O + Phosphatidyl 1D myo inositol => 1,2-Diacyl-sn-glycerol (dihexadecanoyl, n-C16:0) + H+ + 1D-myo-Inositol 1-phosphate  (cytosol)

2. FAO10
   ATP + 9 CoA + 7 FAD + 8 H2O + 8 NAD+ + Octadecenoate (n-C18:1) => 9 Acetyl-CoA + AMP + 7 FADH2 + 8 H+ + 8 NADH + Diphosphate  (cytosol)

3. Fatty acid synthase  n C80   lumped reaction (FAS80_L), EC 2.3.1.85
   Acetyl-CoA + 8 H+ + 3 Malonyl CoA + 6 NADPH => 3 CO2 + 4 CoA + 2 H2O + 6 NADP+ + Octanoate (n-C8:0)  (cytosol)
   Genes: CINDAOLP_00593

4. Fatty acid synthase  n C100 (FAS100), EC 2.3.1.85
   3 H+ + Malonyl CoA + 2 NADPH + Octanoate (n-C8:0) => CO2 + CoA + Decanoate (n-C10:0) + H2O + 2 NADP+  (cytosol)
   Genes: CINDAOLP_00593

5. Fatty acid synthase  n C120 (FAS120), EC 2.3.1.85
   Decanoate (n-C10:0) + 3 H+ + Malonyl CoA + 2 NADPH => CO2 + CoA + Dodecanoate (n-C12:0) + H2O + 2 NADP+  (cytosol)
   Genes: CINDAOLP_00593

6. Fatty acid synthase  n C140 (FAS140), EC 2.3.1.85
   Dodecanoate (n-C12:0) + 3 H+ + Malonyl CoA + 2 NADPH => CO2 + CoA + H2O + 2 NADP+ + Tetradecanoate (n-C14:0)  (cytosol)
   Genes: CINDAOLP_00593

7. Fatty acid synthase  n C160 (FAS160), EC 2.3.1.85
   3 H+ + Malonyl CoA + 2 NADPH + Tetradecanoate (n-C14:0) => CO2 + CoA + H2O + Hexadecanoate (n-C16:0) + 2 NADP+  (cytosol)
   Genes: CINDAOLP_00593

8. Fatty acid synthase  n C180 (FAS180), EC 2.3.1.85
   3 H+ + Hexadecanoate (n-C16:0) + Malonyl CoA + 2 NADPH => CO2 + CoA + H2O + 2 NADP+ + Octadecanoate (n-C18:0)  (cytosol)
   Genes: CINDAOLP_00593

9. Fatty acid oxidation (octadecanoate) (FAO3)
   ATP + 9 CoA + 8 FAD + 8 H2O + 8 NAD+ + Octadecanoate (n-C18:0) => 9 Acetyl-CoA + AMP + 8 FADH2 + 8 H+ + 8 NADH + Diphosphate  (cytosol)

10. Fatty acid synthase  n C181 (FAS181)
   4 H+ + Hexadecanoate (n-C16:0) + Malonyl CoA + 3 NADPH + O2 => CO2 + CoA + 3 H2O + 3 NADP+ + Octadecenoate (n-C18:1)  (cytosol)
   Genes: CINDAOLP_00593

11. Fatty acid synthase  n C161 (FAS161)
   4 H+ + Malonyl CoA + 3 NADPH + O2 + Tetradecanoate (n-C14:0) => CO2 + CoA + 3 H2O + Hexadecenoate (n-C16:1) + 3 NADP+  (cytosol)
   Genes: CINDAOLP_00593

12. FAO11
   ATP + 8 CoA + 6 FAD + 7 H2O + Hexadecenoate (n-C16:1) + 7 NAD+ => 8 Acetyl-CoA + AMP + 6 FADH2 + 7 H+ + 7 NADH + Diphosphate  (cytosol)